Propanoate metabolism in Mesoplasma florum L1
Subsystem of KBase model GCF_000008305.1, a genome-scale metabolic model of Mesoplasma florum L1. It holds 4 reactions and 2 genes.
The model file names no subsystems; reactions are grouped by the subsystem or pathway that their identifiers have in BiGG, VMH, KEGG or MetaCyc, so a group may be only a fragment of its pathway.

1. propanoyl-CoA:phosphate propanoyltransferase (rxn00670_c0), EC 2.3.1.-, 2.3.1.222, 2.3.1.8
   Phosphate + Propionyl-CoA <-> CoA + Propionyl phosphate  (cytosol)
   Genes: pta

2. ATP:propanoate phosphotransferase (rxn00985_c0), EC 2.7.2.1, 2.7.2.15
   ATP + Propionate <-> ADP + Propionyl phosphate  (cytosol)
   Genes: MFL_RS00220

3. Propane-1,2-diol:NAD+ oxidoreductase (rxn01615_c0), EC 1.1.1.77
   NADH + H+ + L-Lactaldehyde -> NAD + 1,2-Propanediol  (cytosol)

4. Propane-1,2-diol hydro-lyase (rxn01709_c0), EC 4.2.1.28
   1,2-Propanediol -> H2O + Propanal  (cytosol)